Fatty acid synthesis in an organism or community that the file does not name
Subsystem of SRR9206141.asm1 (Gibbons-Lab/2021_microbiome_course_data), a genome-scale metabolic model of an organism or community that the file does not name. It holds 4 reactions and 8 genes.
The model file names no subsystems; reactions are grouped by the subsystem or pathway that their identifiers have in BiGG, VMH, KEGG or MetaCyc, so a group may be only a fragment of its pathway.

1. Fatty acid biosynthesis (n-C14:1)
   Dodecanoyl-ACP (n-C12:0ACP) + 2 H+ + Malonyl-[acyl-carrier protein] + NADPH => Acyl carrier protein + CO2 + H2O + NADP+ + Cis-tetradec-7-enoyl-[acyl-carrier protein] (n-C14:1)  (cytosol)
   Genes: (k141_103_17 and k141_134_67 and k141_18_10 and k141_59_100 and k141_65_14) or (k141_134_67 and k141_18_10 and k141_1_51 and k141_59_100 and k141_65_14)
   MetaNetX MNXR99417

2. B-ketoacyl synthetase (octadecanoate), EC 2.3.1.41
   Acetyl-CoA + 23 H+ + 8 Malonyl CoA + 16 NADPH => 8 CO2 + 9 CoA + 7 H2O + 16 NADP+ + Octadecanoate (n-C18:0)  (cytosol)
   Genes: (k141_103_17 and k141_134_67 and k141_38_107 and k141_59_100) or (k141_103_17 and k141_134_67 and k141_13_3 and k141_18_10 and k141_59_100)
   MetaNetX MNXR100911

3. B-ketoacyl synthetase (n-C18:1)
   Acetyl-CoA + 22 H+ + 8 Malonyl CoA + 15 NADPH => 8 CO2 + 9 CoA + 7 H2O + 15 NADP+ + Octadecenoate (n-C18:1)  (cytosol)
   Genes: (k141_103_17 and k141_134_67 and k141_38_107 and k141_59_100) or (k141_103_17 and k141_134_67 and k141_13_3 and k141_18_10 and k141_59_100)
   MetaNetX MNXR100915

4. B-ketoacyl synthetase (n-C16:1)
   Acetyl-CoA + 19 H+ + 7 Malonyl CoA + 13 NADPH => 7 CO2 + 8 CoA + 6 H2O + Hexadecenoate (n-C16:1) + 13 NADP+  (cytosol)
   Genes: (k141_103_17 and k141_134_67 and k141_38_107 and k141_59_100) or (k141_103_17 and k141_134_67 and k141_13_3 and k141_18_10 and k141_59_100)
   MetaNetX MNXR100923

Genes: k141_103_17, k141_134_67, k141_18_10, k141_59_100, k141_65_14, k141_1_51, k141_38_107, k141_13_3